One subsystem of Skeletal Muscle ['T1(81398)'] (ACabbia/tissueModels-distance), a genome-scale metabolic model of an organism or community that the file does not name: 15 reactions and 17 genes.
The model file names no subsystems; reactions are grouped by the subsystem or pathway that their identifiers have in BiGG, VMH, KEGG or MetaCyc, so a group may be only a fragment of its pathway.

1. methylenetetrahydrofolate dehydrogenase (NAD), mitochondrial, EC 1.5.1.15
   (6R)-5,10-methylenetetrahydrofolate(2-) + NAD(1-) ⇌ (6R)-5,10-methenyltetrahydrofolate + NADH(2-)  (mitochondrion)
   Genes: HGNC:7434

2. methenyltetrahydrifikate cyclohydrolase, mitochondrial, EC 1.5.1.15, 3.5.4.9
   H2O + (6R)-5,10-methenyltetrahydrofolate ⇌ 10-formyltetrahydrofolate(2-) + H+  (mitochondrion)
   Genes: HGNC:21055 or HGNC:7434

3. methylenetetrahydrofolate dehydrogenase (NADP), mitochondrial, EC 1.5.1.5
   (6R)-5,10-methylenetetrahydrofolate(2-) + NADP(3-) ⇌ (6R)-5,10-methenyltetrahydrofolate + NADPH(4-)  (mitochondrion)
   Genes: HGNC:21055 or HGNC:7432 or HGNC:7434

4. Dihydrofolate:NADP+ oxidoreductase One carbon pool by folate / Folate biosynthesis EC:1.5.1.3
   folic acid + NADPH(4-) → dihydrofolate(2-) + NADP(3-)  (mitochondrion)

5. folate reductase, EC 1.5.1.3
   folic acid + NADPH(4-) → dihydrofolate(2-) + NADP(3-)  (cytoplasm)
   Genes: HGNC:2861

6. 5,6,7,8-Tetrahydrofolate:NAD+ oxidoreductase One carbon pool by folate EC:1.5.1.3
   dihydrofolate(2-) + H+ + NADH(2-) → NAD(1-) + (6S)-5,6,7,8-tetrahydrofolate(2-)  (cytoplasm)
   Genes: HGNC:2861

7. Glycolaldehyde dehydrogenase, EC 1.2.1.21
   glycolaldehyde + H2O + NAD(1-) → glycolate + 2 H+ + NADH(2-)  (cytoplasm)
   Genes: HGNC:15472 or HGNC:402 or HGNC:403 or HGNC:405 or HGNC:409 or HGNC:410 or HGNC:411 or HGNC:412 or HGNC:877

8. methylenetetrahydrofolate dehydrogenase (NAD), EC 1.5.1.15
   (6R)-5,10-methylenetetrahydrofolate(2-) + NAD(1-) ⇌ (6R)-5,10-methenyltetrahydrofolate + NADH(2-)  (cytoplasm)
   Genes: HGNC:31865 or HGNC:7434

9. methenyltetrahydrofolate cyclohydrolase, EC 1.5.1.15, 3.5.4.9
   H2O + (6R)-5,10-methenyltetrahydrofolate ⇌ 10-formyltetrahydrofolate(2-) + H+  (cytoplasm)
   Genes: HGNC:7432

10. formyltetrahydrofolate dehydrogenase, EC 1.5.1.6
   10-formyltetrahydrofolate(2-) + H2O + NADP(3-) → CO2 + H+ + NADPH(4-) + (6S)-5,6,7,8-tetrahydrofolate(2-)  (cytoplasm)
   Genes: HGNC:26777 or HGNC:3978

11. methylenetetrahydrofolate dehydrogenase (NADP), EC 1.5.1.5
   (6R)-5,10-methylenetetrahydrofolate(2-) + NADP(3-) ⇌ (6R)-5,10-methenyltetrahydrofolate + NADPH(4-)  (cytoplasm)
   Genes: HGNC:7432 or HGNC:7436

12. 5,10-methylenetetrahydrofolatereductase (NADPH), EC 1.5.1.20
   2 H+ + (6R)-5,10-methylenetetrahydrofolate(2-) + NADPH(4-) → 5-methyltetrahydrofolate(2-) + NADP(3-)  (cytoplasm)
   Genes: HGNC:7436

13. 5-methyltetrahydrofolate:NAD+ oxidoreductase One carbon pool by folate / Methane metabolism EC:1.5.1.20
   5-methyltetrahydrofolate(2-) + NAD(1-) ⇌ 2 H+ + (6R)-5,10-methylenetetrahydrofolate(2-) + NADH(2-)  (cytoplasm)
   Genes: HGNC:7436

14. Dihydrofolate:NAD+ oxidoreductase Folate biosynthesis EC:1.5.1.3
   dihydrofolate(2-) + NAD(1-) ⇌ folic acid + NADH(2-)  (cytoplasm)
   Genes: HGNC:2861

15. Formate-tetrahydrofolate ligase
   ATP(4-) + formate + (6S)-5,6,7,8-tetrahydrofolate(2-) → 10-formyltetrahydrofolate(2-) + ADP(3-) + phosphate  (cytoplasm)
   Genes: HGNC:7432

Subsystem: Folate Metabolism